378_genome (pavan-kumar-s/community_modelling): heterolactic fermentation
Organism: an organism or community that the file does not name
31 reactions and 14 genes.

1. acetyl-CoA:phosphate acetyltransferase, EC 2.3.1.8
   Phosphate + Acetyl-CoA <-> CoA + Acetylphosphate  (cytosol)
   Genes: NODE_3_767440_766451

2. ATP:D-glucose 6-phosphotransferase, EC 2.7.1.1, 2.7.1.2
   D-Glucose + ATP -> H+ + ADP + D-glucose-6-phosphate  (cytosol)
   Genes: NODE_1_1059896_1061095

3. D-glucose-6-phosphate aldose-ketose-isomerase, EC 5.3.1.9
   D-glucose-6-phosphate <-> D-fructose-6-phosphate  (cytosol)
   Genes: NODE_3_85712_87049

4. beta-D-Glucose 6-phosphate ketol-isomerase, EC 5.3.1.9
   beta-D-Glucose 6-phosphate <-> D-fructose-6-phosphate  (cytosol)
   Genes: NODE_3_85712_87049

5. D-glucose-6-phosphate:NADP+ 1-oxidoreductase, EC 1.1.1.49
   NADP + D-glucose-6-phosphate <-> H+ + NADPH + 6-phospho-D-glucono-1-5-lactone  (cytosol)
   Genes: NODE_1_382525_383937

6. beta-D-Glucose-6-phosphate:NADP+ 1-oxoreductase, EC 1.1.1.49
   NADP + beta-D-Glucose 6-phosphate <-> H+ + NADPH + 6-phospho-D-glucono-1-5-lactone  (cytosol)
   Genes: NODE_1_382525_383937

7. D-glucose-6-phosphate:NADP+ 1-oxidoreductase, EC 1.1.1.49
   NADP + 6-O-phosphonato-alpha-D-glucopyranose <-> H+ + NADPH + 6-phospho-D-glucono-1-5-lactone  (cytosol)
   Genes: NODE_1_382525_383937

8. alpha-D-Glucose 6-phosphate ketol-isomerase, EC 5.3.1.9
   D-glucose-6-phosphate <-> beta-D-Glucose 6-phosphate  (cytosol)
   Genes: NODE_3_85712_87049

9. 2-phospho-D-glycerate hydro-lyase (phosphoenolpyruvate-forming), EC 4.2.1.11
   2-Phospho-D-glycerate <-> H2O + Phosphoenolpyruvate  (cytosol)
   Genes: NODE_1_2431451_2430183 or NODE_3_724807_723554

10. ATP:pyruvate 2-O-phosphotransferase, EC 2.7.1.40
   H+ + ADP + Phosphoenolpyruvate -> Pyruvate + ATP  (cytosol)
   Genes: NODE_3_862429_861008

11. (R)-Lactate:NAD+ oxidoreductase, EC 1.1.1.28
   NAD + D-Lactate <-> Pyruvate + H+ + NADH  (cytosol)
   Genes: NODE_1_822718_823698

12. GTP:pyruvate 2-O-phosphotransferase, EC 2.7.1.40
   H+ + Phosphoenolpyruvate + GDP -> Pyruvate + GTP  (cytosol)
   Genes: NODE_3_862429_861008

13. CTP:pyruvate 2-O-phosphotransferase, EC 2.7.1.40
   H+ + Phosphoenolpyruvate + CDP -> Pyruvate + CTP  (cytosol)
   Genes: NODE_3_862429_861008

14. UTP:pyruvate 2-O-phosphotransferase, EC 2.7.1.40
   H+ + UDP + Phosphoenolpyruvate -> Pyruvate + UTP  (cytosol)
   Genes: NODE_3_862429_861008

15. ITP:pyruvate 2-O-phosphotransferase, EC 2.7.1.40
   H+ + Phosphoenolpyruvate + IDP -> Pyruvate + ITP  (cytosol)
   Genes: NODE_3_862429_861008

16. dATP:pyruvate 2-O-phosphotransferase, EC 2.7.1.40
   H+ + Phosphoenolpyruvate + dADP -> Pyruvate + dATP  (cytosol)
   Genes: NODE_3_862429_861008

17. dGTP:pyruvate 2-O-phosphotransferase, EC 2.7.1.40
   H+ + Phosphoenolpyruvate + dGDP -> Pyruvate + dGTP  (cytosol)
   Genes: NODE_3_862429_861008

18. NTP:pyruvate O2-phosphotransferase, EC 2.7.1.40
   H+ + Phosphoenolpyruvate + NDP -> Pyruvate + NTP  (cytosol)
   Genes: NODE_3_862429_861008

19. ATP:D-fructose 6-phosphotransferase, EC 2.7.1.4
   ATP + D-Fructose -> H+ + ADP + D-fructose-6-phosphate  (cytosol)

20. D-Glyceraldehyde-3-phosphate:NAD+ oxidoreductase(phosphorylating), EC 1.2.1.12
   Phosphate + NAD + Glyceraldehyde3-phosphate <-> H+ + NADH + 1,3-Bisphospho-D-glycerate  (cytosol)
   Genes: NODE_4_138122_137148

21. ATP:3-phospho-D-glycerate 1-phosphotransferase, EC 2.7.2.3
   ATP + 3-Phosphoglycerate <-> ADP + 1,3-Bisphospho-D-glycerate  (cytosol)
   Genes: NODE_1_413066_411816

22. 2,3-bisphospho-D-glycerate 2-phosphohydrolase, EC 5.4.2.11, 3.1.3.13
   H2O + DPG -> 2 H+ + Phosphate + 3-Phosphoglycerate  (cytosol)
   Genes: NODE_1_314539_313796 or NODE_2_40508_39765

23. 2-Phospho-D-glycerate 2,3-phosphomutase, EC 5.4.2.12
   2-Phospho-D-glycerate <-> 3-Phosphoglycerate  (cytosol)
   Genes: NODE_1_314539_313796 or NODE_2_301962_300442 or NODE_2_40508_39765

24. D-Ribulose-5-phosphate 3-epimerase, EC 5.1.3.1
   D-Ribulose5-phosphate <-> D-Xylulose5-phosphate  (cytosol)
   Genes: NODE_1_123172_123804

25. ATP:beta-D-glucose 6-phosphotransferase, EC 2.7.1.1, 2.7.1.2
   beta-D-Glucose + ATP -> H+ + ADP + beta-D-Glucose 6-phosphate  (cytosol)
   Genes: NODE_1_1059896_1061095

26. 3-Phospho-D-erythronate hydro-lyase, EC 4.2.1.11
   3-Phospho-D-erythronate <-> H2O + Phosphoenol-4-deoxy-3-tetrulosonate  (cytosol)
   Genes: NODE_1_2431451_2430183 or NODE_3_724807_723554

27. ATP:D-fructose 6-phosphotransferase, EC 2.7.1.4
   ATP + D-Fructose -> H+ + ADP + 6-O-phosphonato-beta-D-fructofuranose  (cytosol)

28. alpha-D-Glucose 6-phosphate ketol-isomerase, EC 5.3.1.9
   6-O-phosphonato-alpha-D-glucopyranose <-> 6-O-phosphonato-beta-D-fructofuranose  (cytosol)
   Genes: NODE_3_85712_87049

29. ATP:alpha-D-glucose 6-phosphotransferase, EC 2.7.1.1, 2.7.1.2
   ATP + ALPHA-D-GLUCOSE -> H+ + ADP + 6-O-phosphonato-alpha-D-glucopyranose  (cytosol)
   Genes: NODE_1_1059896_1061095

30. ATP:D-fructose 6-phosphotransferase, EC 2.7.1.4
   ATP + FRUCTOSE -> H+ + ADP + 6-O-phosphonato-beta-D-fructofuranose  (cytosol)

31. Ribulose Phosphate 3 Epimerase, EC 5.1.3.1
   L-ribulose-5-phosphate <-> L-Xylulose 5-phosphate  (cytosol)
   Genes: NODE_1_123172_123804